Reactions with no subsystem in an organism or community that the file does not name
Subsystem of P2_C2 (Mvgnu/glyclact), a genome-scale metabolic model of an organism or community that the file does not name. It holds 16 reactions and 13 genes.

1. Aryl alcohol dehydrogenase (AALDH)
   Nicotinamide adenine dinucleotide - reduced + Phenylacetaldehyde ⇌ Nicotinamide adenine dinucleotide + Phenylethyl alcohol  (cytosol)
   Genes: IIHBOHIA_03672

2. Phosphoadenylyl selenate reductase  thioredoxin (ADSELR)
   3'-Phosphoadenylylselenate + Reduced thioredoxin → 2 H+ + Adenosine 3',5'-bisphosphate + Selenite + Oxidized thioredoxin  (cytosol)
   Genes: IIHBOHIA_03979

3. Arginine deiminase (ARGDI_1)
   L-Arginine + H2O → L-Citrulline + H+ + Ammonia  (cytosol)
   Genes: IIHBOHIA_00618

4. L-asparaginase (ASNN_1)
   L-Asparagine + H2O → L-Aspartate + H+ + Ammonia  (cytosol)
   Genes: IIHBOHIA_00439

5. L-aspartate oxidase (deaminating; oxaloacetate) (ASPO5_2)
   L-Aspartate + H2O + O2 → Hydrogen peroxide + H+ + Ammonia + Oxaloacetate  (cytosol)
   Genes: IIHBOHIA_00500

6. Biomass reaction (Growth)
   0.000223 10-Formyltetrahydrofolate + 0.513689 L-Alanine + 0.000223 S-Adenosyl-L-methionine + 0.295792 L-Arginine + 0.241055 L-Asparagine + 0.241055 L-Aspartate + 54.1248 ATP + 0.005205 Calcium + 0.005205 Chloride + 0.000576 Coenzyme A + 0.0001 Co2+ + 0.133508 CTP + 0.000709 Copper + 0.09158 L-Cysteine + 0.026166 DATP + 0.027017 DCTP + 0.027017 DGTP + 0.026166 DTTP + 0.000223 Flavin adenine dinucleotide oxidized + 0.006715 Fe2+ + 0.007808 Iron (Fe3+) + 0.26316 L-Glutamine + 0.26316 L-Glutamate + 0.612638 Glycine + 0.215096 GTP + 48.6015 H2O + 0.094738 L-Histidine + 0.290529 L-Isoleucine + 0.195193 Potassium + 0.450531 L-Leucine + 0.343161 L-Lysine + 0.153686 L-Methionine + 0.008675 Magnesium + 0.000223 5,10-Methylenetetrahydrofolate + 0.000691 Manganese + 0.0001 Menaquinol 8 + 0.001831 Nicotinamide adenine dinucleotide + 0.000447 Nicotinamide adenine dinucleotide phosphate + 0.185265 L-Phenylalanine + 0.221055 L-Proline + 0.000223 Pyridoxal 5'-phosphate + 0.000223 Riboflavin C17H20N4O6 + 0.215792 L-Serine + 0.004338 Sulfate + 0.000223 5,6,7,8-Tetrahydrofolate + 0.000223 Thiamine diphosphate + 0.253687 L-Threonine + 0.056843 L-Tryptophan + 0.137896 L-Tyrosine + 0.1 Undecaprenyl-diphospho-N-acetylmuramoyl-(N-acetylglucosamine)-L-ala-D-glu-meso-2,6-diaminopimeloyl-D-ala-D-ala + 0.144104 UTP + 0.423162 L-Valine + 0.000341 Zinc → 53.95 ADP + 53.95 H+ + 53.9457 Phosphate + 0.773903 Diphosphate  (cytosol)

7. Catalase  periplasm (CATpp)
   2 Hydrogen peroxide → 2 H2O + O2  (periplasm)
   Genes: IIHBOHIA_03659

8. Fumarate reductase NADH (FRDx)
   Fumarate + H+ + Nicotinamide adenine dinucleotide - reduced → Nicotinamide adenine dinucleotide + Succinate  (cytosol)
   Genes: IIHBOHIA_03797

9. Glycine oxidase (GOX)
   Glycine + H2O + O2 → Glyoxylate + Hydrogen peroxide + H+ + Ammonia  (cytosol)
   Genes: IIHBOHIA_01579

10. Carboxylic acid dissociation (H2CO3D2)
   H+ + Bicarbonate ⇌ Carbonic acid  (cytosol)
   Genes: none (spontaneous)

11. Ferredoxin-Nitrite Reductase (NOR_syn_1)
   6 Reduced ferredoxin + 7 H+ + Nitrite → 6 Oxidized ferredoxin + 2 H2O + Ammonia  (cytosol)

12. NADH oxidase (NOX), EC 1.6.3.1, 1.6.3.3
   H+ + Nicotinamide adenine dinucleotide - reduced + O2 → Hydrogen peroxide + Nicotinamide adenine dinucleotide  (cytosol)
   Genes: IIHBOHIA_00214 or IIHBOHIA_02246

13. Thymidine kinase GTPThymidine (TMDK2)
   GTP + Thymidine → DTMP + GDP + H+  (cytosol)
   Genes: IIHBOHIA_01502

14. Aromatic amino acid aminotransferase tyrosine (aratyr4)
   Indolepyruvate + L-Tyrosine ⇌ 3-(4-Hydroxyphenyl)pyruvate + L-Tryptophan  (cytosol)

15. Phosphoadenylyl selenate reductase  glutaredoxin (ADSELR2)
   3'-Phosphoadenylylselenate + Glutaredoxin (reduced) → Glutaredoxin (oxidized) + 2 H+ + Adenosine 3',5'-bisphosphate + Selenite  (cytosol)
   Genes: IIHBOHIA_03049 or IIHBOHIA_03282

16. Glutaredoxin reductase (GRXR), EC 1.8.4.2
   Glutaredoxin (oxidized) + 2 Reduced glutathione → Glutaredoxin (reduced) + Oxidized glutathione  (cytosol)
   Genes: IIHBOHIA_03049 or IIHBOHIA_03282